E. coli iJR904 (bioasp/meneco-pp): Pentose phosphate pathway
Organism: an organism or community that the file does not name
8 reactions.
The model file names no subsystems; reactions are grouped by the subsystem or pathway that their identifiers have in BiGG, VMH, KEGG or MetaCyc, so a group may be only a fragment of its pathway.

1. 6-phosphogluconolactonase (PGL), EC 3.1.1.31
   6-phospho-D-glucono-1,5-lactone + H2O => H+ + 6-Phospho-D-gluconate  (cytosol)

2. 6-phosphogluconate dehydratase (EDD), EC 4.2.1.12
   6-Phospho-D-gluconate => 2-Dehydro-3-deoxy-D-gluconate 6-phosphate + H2O  (cytosol)

3. 2-dehydro-3-deoxy-phosphogluconate aldolase (EDA), EC 4.1.2.14, 4.1.2.55
   2-Dehydro-3-deoxy-D-gluconate 6-phosphate => Pyruvate + Glyceraldehyde 3-phosphate  (cytosol)

4. Transaldolase (TALA), EC 2.2.1.2
   Glyceraldehyde 3-phosphate + Sedoheptulose 7-phosphate <=> D-Fructose 6-phosphate + D-Erythrose 4-phosphate  (cytosol)

5. Transketolase (TKT1), EC 2.2.1.1
   Alpha-D-Ribose 5-phosphate + xu5p-D <=> Sedoheptulose 7-phosphate + Glyceraldehyde 3-phosphate  (cytosol)

6. Phosphogluconate dehydrogenase (GND), EC 1.1.1.351, 1.1.1.44
   6-Phospho-D-gluconate + Nicotinamide adenine dinucleotide phosphate => CO2 + Nicotinamide adenine dinucleotide phosphate - reduced + ru5p-D  (cytosol)

7. Ribulose 5-phosphate 3-epimerase (RPE), EC 5.1.3.1
   ru5p-D <=> xu5p-D  (cytosol)

8. Ribose-5-phosphate isomerase (RPI), EC 5.3.1.6
   Alpha-D-Ribose 5-phosphate <=> ru5p-D  (cytosol)